One subsystem of SRR9220163.asm1 (Gibbons-Lab/2021_microbiome_course_data), a genome-scale metabolic model of an organism or community that the file does not name: 7 reactions and 6 genes.
The model file names no subsystems; reactions are grouped by the subsystem or pathway that their identifiers have in BiGG, VMH, KEGG or MetaCyc, so a group may be only a fragment of its pathway.

- 4-aminobenzoate-glutamate [extracellular space] + H+ [extracellular space] -> 4-aminobenzoate-glutamate [cytosol] + H+ [cytosol]. ABG4t2, encoded by k141_48_75.
- Cellobiose [extracellular space] + H+ [extracellular space] -> Cellobiose [cytosol] + H+ [cytosol]. CELBt2, encoded by k141_15_49.
- Beta D-Galactose [extracellular space] + H+ [extracellular space] -> Beta D-Galactose [cytosol] + H+ [cytosol]. GALt2_3, encoded by k141_15_49.
- Alpha D-glucose [extracellular space] + H+ [extracellular space] -> Alpha D-glucose [cytosol] + H+ [cytosol]. GLCAt2, encoded by k141_15_49.
- H+ [extracellular space] + D-Sorbitol [extracellular space] -> H+ [cytosol] + D-Sorbitol [cytosol]. D sorbitol transport in via proton symport, encoded by k141_15_49 or k141_33_200.
- Uracil [extracellular space] + Xanthine [extracellular space] -> Uracil [cytosol] + Xanthine [cytosol]. XANt3, encoded by k141_45_67.
- L-Aspartate [extracellular space] + Sodium [extracellular space] -> L-Aspartate [cytosol] + Sodium [cytosol]. Major Facilitator(MFS) TCDB:2.A.18.6.3, encoded by k141_1_52 or k141_47_168.

Genes: k141_48_75, k141_15_49, k141_33_200, k141_45_67, k141_1_52, k141_47_168

Subsystem: Secondary transporters